1207470.4 (emmamglass/PATHGENN): Selenocompound metabolism
Organism: Streptococcus pyogenes M1 476
5 reactions and 14 genes.
The model file names no subsystems; reactions are grouped by the subsystem or pathway that their identifiers have in BiGG, VMH, KEGG or MetaCyc, so a group may be only a fragment of its pathway.
The model names genes by KEGG entries, such as spz:M5005_Spy1360. These are probably homologs, not this organism's own genes.

reaction | equation | compartment | EC | gene rule | PMID
rxn32752_c: Hydrogen selenide:NADP+ oxidoreductase | Selenite + 3 NADPH + 4 H+ ⇌ Selenide + 3 H2O + 3 NADP | cytosol | 1.8.1.-, 1.8.1.9 | spz:M5005_Spy1360 or taci:TDSAC_0959 or sphz:E3D81_00260 or bprc:D521_1445 or mhad:B586_16720 | -
rxn16213_c: methaneselenol:NADP+ oxidoreductase | Methylselenic acid + 2 NADPH + 3 H+ ⇌ Methaneselenol + 2 H2O + 2 NADP | cytosol | 1.8.1.9 | spz:M5005_Spy1360 or taci:TDSAC_0959 or sphz:E3D81_00260 or bprc:D521_1445 or mhad:B586_16720 | -
rxn03379_c: Selenocystathionine L-homocysteine-lyase (deaminating) | Selenocystathionine + H2O ⇌ Selenohomocysteine + NH3 + Pyruvate | cytosol | 4.4.1.8 | spi:MGAS10750_Spy0152 or spym:M1GAS476_0186 or fia:NA23_01565 | -
rxn16206_c: 5-methyltetrahydropteroyltri-L-glutamate:L-selenohomocysteine Se-methyltransferase | 5-Methyltetrahydropteroyltri-L-glutamate + Selenohomocysteine ⇌ Tetrahydropteroyltri-L-glutamate + Selenomethionine | cytosol | 2.1.1.13, 2.1.1.14 | daa:AKL17_2636 | -
rxn23129_c: ATP:selenate adenylyltransferase | Selenate + ATP ⇌ PPi + Adenylylselenate | cytosol | 2.7.7.4 | fer:FNB15_04195 or rpe:RPE_1761 or gao:A2G06_08380 or bvl:BF3285c1_0489 or gur:Gura_3828 | -